BovataMiyake (maureencarey/paradigm), a genome-scale metabolic model of an organism or community that the file does not name: subsystems with one or two reactions
The model file names no subsystems; reactions are grouped by the subsystem or pathway that their identifiers have in BiGG, VMH, KEGG or MetaCyc, so a group may be only a fragment of its pathway.

- ATP + H2O -> ADP + H+ + Phosphate in the cytoplasm. Nucleoside-triphosphatase (ATP) (EC 3.6.3.29, 3.6.3.7, 3.6.3.27, 3.6.3.50, 3.6.3.23, 3.6.3.12, 3.6.3.15, 3.6.4.4, 3.6.3.2, 3.6.3.18, 3.6.3.21, 3.6.3.36, 3.6.3.6, 3.6.4.12, 3.6.3.42, 3.6.3.17, 3.6.4.9, 3.6.4.3, 3.6.3.54, 3.6.3.35, 3.6.3.24, 3.6.4.8, 3.6.3.26, 3.6.4.10, 3.6.3.49, 3.6.1.15, 3.6.3.20, 3.6.3.25, 3.6.3.32, 3.6.3.43, 3.6.3.5, 3.6.3.30, 3.6.1.5, 3.6.3.22, 3.6.3.11, 3.6.3.46, 3.6.1.3, 3.6.3.41, 3.6.3.47, 3.6.1.8, 3.6.3.16, 3.6.3.53, 3.6.3.1, 3.6.4.5, 3.6.3.37, 3.6.3.34, 3.6.3.48, 3.6.3.44, 3.6.4.2, 3.6.3.4, 3.6.4.1, 3.6.3.28, 3.6.3.3, 3.6.3.51, 3.6.3.19, 3.6.4.13, 3.6.3.33, 3.6.3.39, 3.6.4.11, 3.6.3.14, 3.6.4.7, 3.6.3.9, 3.6.3.40, 3.6.4.6, 3.6.3.52, 3.6.3.10, 3.6.3.31, 3.6.3.8, 3.6.3.38), encoded by BOVATA_002790-t37_1-p1 or BOVATA_020700-t37_1-p1 or BOVATA_024020-t37_1-p1 or BOVATA_042850-t37_1-p1.
- ATP + H2O -> ADP + H+ + Phosphate in the cytoplasm. ATP maintenance requirement (EC 3.6.3.29, 3.6.3.7, 3.6.3.27, 3.6.3.50, 3.6.3.23, 3.6.3.12, 3.6.3.15, 3.6.4.4, 3.6.3.2, 3.6.3.18, 3.6.3.21, 3.6.3.36, 3.6.3.6, 3.6.4.12, 3.6.3.42, 3.6.3.17, 3.6.4.9, 3.6.4.3, 3.6.3.54, 3.6.3.35, 3.6.3.24, 3.6.4.8, 3.6.3.26, 3.6.4.10, 3.6.3.49, 3.6.1.15, 3.6.3.20, 3.6.3.25, 3.6.3.32, 3.6.3.43, 3.6.3.5, 3.6.3.30, 3.6.1.5, 3.6.3.22, 3.6.3.11, 3.6.3.46, 3.6.1.3, 3.6.3.41, 3.6.3.47, 3.6.1.8, 3.6.3.16, 3.6.3.53, 3.6.3.1, 3.6.4.5, 3.6.3.37, 3.6.3.34, 3.6.3.48, 3.6.3.44, 3.6.4.2, 3.6.3.4, 3.6.4.1, 3.6.3.28, 3.6.3.3, 3.6.3.51, 3.6.3.19, 3.6.4.13, 3.6.3.33, 3.6.3.39, 3.6.4.11, 3.6.3.14, 3.6.4.7, 3.6.3.9, 3.6.3.40, 3.6.4.6, 3.6.3.52, 3.6.3.10, 3.6.3.31, 3.6.3.8, 3.6.3.38), no gene assigned.
Subsystem: Biomass and maintenance functions

- ATP + Oxaloacetate -> ADP + CO2 + Phosphoenolpyruvate in the cytoplasm. Phosphoenolpyruvate carboxykinase (EC 4.1.1.49), encoded by BOVATA_027030-t37_1-p1.
- H2O + Diphosphate -> H+ + 2 Phosphate in the cytoplasm. Inorganic diphosphatase (EC 3.6.1.1), encoded by BOVATA_025430-t37_1-p1.
Subsystem: Anaplerotic Reactions

- N-Acetyl-D-glucosamine 6-phosphate -> N-Acetyl-D-glucosamine 1-phosphate in the cytoplasm. Phosphoacetylglucosamine mutase (EC 5.4.2.3), encoded by BOVATA_035430-t37_1-p1.
Subsystem: Aminosugars metabolism

- S-Adenosyl-L-methionine + L-Histidine -> N pai Methyl L histidine + S-Adenosyl-L-homocysteine + H+ in the cytoplasm. HnRNP arginine N methyltransferase (EC 2.1.1.-), encoded by BOVATA_024920-t37_1-p1.
- ATP + Alpha-D-Ribose 5-phosphate -> AMP + H+ + 5-Phospho-alpha-D-ribose 1-diphosphate in the cytoplasm. Phosphoribosylpyrophosphate synthetase (EC 2.7.6.1), encoded by BOVATA_020960-t37_1-p1.
Subsystem: Histidine metabolism

- 2 N Formyl L tyrosine + H+ + NADPH -> N N bisformyl dityrosine + NADP+ in the cytoplasm. N formyltyrosine oxidase, encoded by BOVATA_019510-t37_1-p1.
Subsystem: Tyrosine, Tryptophan, and Phenylalanine Metabolism

- CTP + Glycerol 3-phosphate + H+ -> CDPglycerol + Diphosphate in the cytoplasm. Glycerol-3-phosphate cytidylyltransferase (EC 2.7.7.39), encoded by BOVATA_037010-t37_1-p1.
- All trans Hexaprenyl diphosphate + Isopentenyl diphosphate -> All-trans-Heptaprenyl diphosphate + Diphosphate in the cytoplasm. Trans-hexaprenyltranstransferase (EC 2.5.1.-), encoded by BOVATA_038280-t37_1-p1.
Subsystem: Teichoic acid biosynthesis

- 2-Octaprenyl-6-methoxy-1,4-benzoquinone + S-Adenosyl-L-methionine -> 2-Octaprenyl-3-methyl-6-methoxy-1,4-benzoquinone + S-Adenosyl-L-homocysteine + H+ in the cytoplasm. URFGTT (EC 2.1.1.201, 2.1.1.163), encoded by BOVATA_001190-t37_1-p1.
Subsystem: Ubiquinone Biosynthesis

- H+ + Lipoamide + Pyruvate -> S-Acetyldihydrolipoamide + CO2 in the cytoplasm. Pyruvate dehydrogenase (lipoamide) (EC 1.2.4.1), encoded by (BOVATA_002260-t37_1-p1 and BOVATA_020840-t37_1-p1) or BOVATA_002260-t37_1-p1 or BOVATA_020840-t37_1-p1.
- S-Acetyldihydrolipoamide + CoA -> Acetyl-CoA + Dihydrolipoamide in the cytoplasm. Pyruvate dehydrogenase (dihydrolipoamide) reversible (EC 2.3.1.168, 2.3.1.12), encoded by BOVATA_033290-t37_1-p1.
Subsystem: Gluconeogenesis

- D-4'-Phosphopantothenate + CTP + L-Cysteine -> N-((R)-4-Phosphopantothenoyl)-L-cysteine + CDP + H+ + Phosphate in the cytoplasm. Phosphopantothenate-cysteine ligase (EC 6.3.2.5), encoded by BOVATA_022940-t37_1-p1.
Subsystem: Vitamins and Cofactor Biosynthesis

- Reduced adrenal ferredoxin + 2 NADP+ -> Oxidized adrenal ferredoxin + 2 NADPH in the cytoplasm. FRDO2r (EC 1.18.1.6), encoded by BOVATA_041820-t37_1-p1.
- Reduced adrenal ferredoxin + 2 NAD+ -> Oxidized adrenal ferredoxin + 2 NADH in the cytoplasm. FRDO3r, encoded by BOVATA_041820-t37_1-p1.
Subsystem: Redox Metabolism

- AMP + Inorganic triphosphate -> ADP + Diphosphate in the cytoplasm. Adenylate kinase (Inorganic triphosphate) (EC 2.7.4.3), encoded by BOVATA_015110-t37_1-p1.
- ATP + Ammonium + UTP -> ADP + CTP + 2 H+ + Phosphate in the cytoplasm. CTP synthase  NH3 (EC 6.3.4.2), encoded by BOVATA_021320-t37_1-p1.
Subsystem: Nucleotide Metabolism

- H2O + 1D myo Inositol 1 3 4 5 tetrakisphosphate -> 1D-myo-Inositol 1,3,4-trisphosphate + Phosphate in the cytoplasm. D-myo-Inositol 1,3,4,5-tetrakisphosphate 5-phosphohydrolase, encoded by BOVATA_016590-t37_1-p1.
- H2O + 1D myo Inositol 1 4 5 trisphosphate -> 1D-myo-Inositol 1,4-bisphosphate + Phosphate in the cytoplasm. D-myo-Inositol-1,4,5-trisphosphate 5-phosphohydrolase, encoded by BOVATA_016590-t37_1-p1.
Subsystem: Inositol phosphate metabolism

- 3-hydroxy-geranyl diphsophate + Isopentenyl diphosphate -> 3-hydroxy-farnesyl diphosphate + Diphosphate in the cytoplasm. GRTT2, encoded by BOVATA_040390-t37_1-p1.
- 3-hydroxy-farnesyl diphosphate + Isopentenyl diphosphate -> 3-hydroxy-geranylgeranyl diphosphate + Diphosphate in the cytoplasm. FRTT2, encoded by BOVATA_040390-t37_1-p1.
Subsystem: Lipid & Cell Wall Metabolism

- Ferricytochrome b5 -> Ferrocytochrome b5 in the cytoplasm. Ferrocytochrome b5 recycle, cytosol, encoded by BOVATA_039080-t37_1-p1.
Subsystem: Cofactor recycling

- Oxidized flavoprotein (cytochrome P-450) + H+ + NADPH -> Reduced flavoprotein (cytochrome P-450) + NADP+ in the cytoplasm. Cytochrome P-450 reductase, cytosol (EC 1.6.2.4), encoded by BOVATA_028120-t37_1-p1.
- 6-Thioinosine-5'-monophosphate + H2O + NAD+ -> 6-Thioxanthine 5'-monophosphate + H+ + NADH in the cytoplasm. 6-thioinosine 5'-monophosphate:NAD oxidoreductase (EC 1.1.1.205), encoded by BOVATA_037850-t37_1-p1.
Subsystem: Drug metabolism - other enzymes

- 2-Oxoglutarate + O2 + L-Proline -> Trans 4 Hydroxy L proline + CO2 + Succinate in the cytoplasm. Prolyl 4-hydroxylase (EC 1.14.11.2), encoded by BOVATA_040430-t37_1-p1.
Subsystem: Amino acid metabolism: Proline and Arginine metabolism

- ATP + N-Pantothenoylcysteine -> N-((R)-4-Phosphopantothenoyl)-L-cysteine + ADP + H+ in the cytoplasm. ATP:pantothenoyl-L-cysteine 4'-phosphotransferase (EC 2.7.1.33), encoded by BOVATA_033330-t37_1-p1.
- ATP + Pantetheine -> ADP + H+ + Pantetheine 4'-phosphate in the cytoplasm. ATP:pantetheine 4'-phosphotransferase (EC 2.7.1.33, 2.7.1.34), encoded by BOVATA_033330-t37_1-p1.
Subsystem: Pantothenate and CoA biosynthesis

- ATP + CoA + Octadecanoate (n-C18:0) -> AMP + Diphosphate + Stearyl CoA n C180CoA in the cytoplasm. Fatty acid  CoA ligase  octadecanoate (EC 6.2.1.3), encoded by BOVATA_024700-t37_1-p1.
- ATP + CoA + Tetradecanoate (n-C14:0) -> AMP + Diphosphate + Tetradecanoyl-CoA (n-C14:0CoA) in the cytoplasm. Fatty acid  CoA ligase  tetradecanoate, encoded by BOVATA_009340-t37_1-p1 or BOVATA_024700-t37_1-p1.
Subsystem: Fatty Acid Degradation

- H+ + Menaquinone 7 + NADH -> Menaquinol 7 + NAD+ in the cytoplasm. NADH dehydrogenase  Menaquinone 7  no proton, encoded by BOVATA_039620-t37_1-p1.
Subsystem: Membrane bioenergetics

- 2 H+ + 2 Superoxide anion -> Hydrogen peroxide + O2 in the cytoplasm. Superoxide dismutase (EC 1.15.1.1), encoded by BOVATA_016680-t37_1-p1.
Subsystem: ROS Detoxification

- Hydrogen peroxide + Reduced thioredoxin -> 2 H2O + Oxidized thioredoxin in the cytoplasm. Hydrogen peroxide reductase (thioredoxin) (EC 1.11.1.16), encoded by (BOVATA_021080-t37_1-p1 and BOVATA_030490-t37_1-p1) or BOVATA_019740-t37_1-p1 or BOVATA_030490-t37_1-p1.
Subsystem: Cofactor and Prosthetic Group Metabolism

- Ergosta 5 7 24 28 trienol + H+ + NADPH + O2 -> Ergosta 5 7 22 24 28 tetraen 3beta ol + 2 H2O + NADP+ in the cytoplasm. C 22 sterol desaturase  NADP, encoded by BOVATA_019510-t37_1-p1.
- 0.01 Ergosterol + 0.655 Hexadecenoyl-CoA (n-C16:1CoA) + 0.01 Hexacosanoyl CoA n C260CoA + 0.27 Octadecenoyl-CoA (n-C18:1CoA) + 0.02 Palmitoyl-CoA (n-C16:0CoA) + 0.03 Stearoyl-CoA (n-C18:0CoA) + 0.015 Tetradecanoyl-CoA (n-C14:0CoA) -> CoA + 0.01 Ergosterol ester yeast specific in the cytoplasm. Acyl CoAergosterol acyltransferase  yeast specific, encoded by BOVATA_012250-t37_1-p1.
Subsystem: Sterol Metabolism

- 2 5 diamino 6 ribitylamino 4 3H pyrimidinone 5 phosphate + H2O + H+ -> 5-Amino-6-(5'-phosphoribitylamino)uracil + Ammonium in the cytoplasm. 2 5 diamino 6 ribitylamino 4 3H  pyrimidinone 5  phosphate deaminase, encoded by BOVATA_040530-t37_1-p1.
Subsystem: Riboflavin metabolism

- D-4'-Phosphopantothenate + ATP + L-Cysteine -> N-((R)-4-Phosphopantothenoyl)-L-cysteine + AMP + H+ + Diphosphate in the cytoplasm. 4'-Phosphopantothenate:L-cysteine ligase (EC 6.3.2.5), encoded by BOVATA_005130-t37_1-p1.
Subsystem: CoA Biosynthesis

- 3 H2O + Hydrogen sulfide + 3 NADP+ -> 4 H+ + 3 NADPH + Sulfite in the cytoplasm. Sulfite reductase  NADPH2 (EC 1.8.1.2), encoded by BOVATA_028120-t37_1-p1.
Subsystem: Phosphate and sulfur

- L-Serine + 5,6,7,8-Tetrahydrofolate -> Glycine + H2O + 5,10-Methylenetetrahydrofolate in the cytoplasm. Glycine hydroxymethyltransferase, reversible (EC 2.1.2.1), encoded by BOVATA_011320-t37_1-p1.
Subsystem: Glycine and Serine Metabolism

- H2O + (R)-S-Lactoylglutathione -> Reduced glutathione + H+ + D-Lactate in the cytoplasm. Hydroxyacylglutathione hydrolase (EC 3.1.2.6), encoded by BOVATA_012690-t37_1-p1.
- H+ + Methylglyoxal + NADPH -> Acetol cytosol + NADP+ in the cytoplasm. Aldose reductase (methylglyoxal) (EC 1.1.1.-), encoded by BOVATA_035070-t37_1-p1.
Subsystem: Methylglyoxal Metabolism

- Glycylpeptide + Tetradecanoyl-CoA (n-C14:0CoA) -> CoA + N Tetradecanoylglycylpeptide in the cytoplasm. Glycylpeptide N tetradecanoyltransferase (EC 2.3.1.97), encoded by BOVATA_025460-t37_1-p1.
Subsystem: Other Amino Acid Metabolism

- ATP + Myo-Inositol hexakisphosphate -> ADP + 5 Diphosphoinositol pentakisphosphate in the cytoplasm. 5 diphosphoinositol 1 2 3 4 6 pentakisphosphate synthase (EC 2.7.4.21), encoded by BOVATA_042440-t37_1-p1.
- ATP + 1D myo Inositol 1 3 4 5 6 pentakisphosphate C6H7O21P5 -> ADP + Diphosphoinositol tetrakisphosphate in the cytoplasm. Diphosphoinositol 1 3 4 6 tetrakisphosphate synthase, encoded by BOVATA_042440-t37_1-p1.
Subsystem: Phospholipid Metabolism

- Acetyl phosphate + H2O -> Acetate + H+ + Phosphate in the cytoplasm. Acylphosphatase (2) (EC 3.6.1.7), encoded by BOVATA_016530-t37_1-p1.
Subsystem: Pyruvate Met

- 2-C-methyl-D-erythritol 2,4-cyclodiphosphate + H+ -> 1-hydroxy-2-methyl-2-(E)-butenyl 4-diphosphate + H2O in the cytoplasm. 2C-methyl-D-erythritol 2,4 cyclodiphosphate dehydratase, encoded by BOVATA_022960-t37_1-p1.
Subsystem: Polyprenyl Metabolism

- ATP + H2O + Selenomethionine -> Phosphate + Diphosphate + Se-Adenosylselenomethionine in the cytoplasm. Selenomethionine adenosyltransferase (EC 2.5.1.6), encoded by BOVATA_000270-t37_1-p1.
- H2O + Se-Adenosylselenohomocysteine -> Adenosine + H+ + Selenohomocysteine in the cytoplasm. Se-Adenosylselenohomocysteine hydrolase (EC 3.3.1.1), encoded by BOVATA_027500-t37_1-p1.
Subsystem: Selenoamino acid metabolism

- Formamide + H2O -> Formate + Ammonium in the cytoplasm. FORAMD (EC 3.5.1.49), encoded by BOVATA_000260-t37_1-p1.
- L Glyceraldehyde + H+ + NADPH -> Glycerol + NADP+ in the cytoplasm. Alcohol dehydrogenase  L glyceraldehyde to glycerol  NADP (EC 1.1.1.372), encoded by BOVATA_035070-t37_1-p1.
Subsystem: Carbohydrates and related molecules

- Nitrate + Reduced thioredoxin -> H2O + Nitrite + Oxidized thioredoxin in the cytoplasm. NTRARz, encoded by BOVATA_021080-t37_1-p1.
Subsystem: Nitrite metabolism

- Phosphate [cytoplasm] -> Phosphate [extracellular]. Inorganic phosphate exchange, diffusion, encoded by BOVATA_021540-t37_1-p1.
Subsystem: Transport of unknown mechanism

- 2-C-methyl-D-erythritol 2,4-cyclodiphosphate + NADPH -> 1-hydroxy-2-methyl-2-(E)-butenyl 4-diphosphate + H2O + NADP+ in the cytoplasm. 2C-methyl-D-erythritol 2,4 cyclodiphosphate dehydratase, encoded by BOVATA_022960-t37_1-p1.
Subsystem: Terpenoid backbone biosynthesis

- Acetamide + H2O -> Acetate + H+ + Ammonium in the cytoplasm. Acetamidase (EC 3.5.1.4), encoded by BOVATA_000260-t37_1-p1.
Subsystem: Alanine, aspartate and glutamate metabolism

- Ceramide 2 Phytosphingosinen C240 + H+ + NADPH + O2 -> Ceramide 3 Phytosphingosinen C240OH + H2O + NADP+ in the cytoplasm. Ceramide 3 synthase  24C, encoded by BOVATA_039080-t37_1-p1.
- Ceramide 2 Phytosphingosinen C260 + H+ + NADPH + O2 -> Ceramide 3 Phytosphingosinen C260OH + H2O + NADP+ in the cytoplasm. Ceramide 3 synthase  26C, encoded by BOVATA_039080-t37_1-p1.
Subsystem: Sphingolipid metabolism

- 3-Methyl-2-oxobutanoate + H+ + Lipoamide -> S-(2-Methylpropanoyl)-dihydrolipoamide + CO2 in the cytoplasm. 3-Methyl-2-oxobutanoate:lipoamide oxidoreductase(decarboxylating and acceptor-2-methylpropanoylating) (EC 1.2.4.4), encoded by BOVATA_020840-t37_1-p1.
Subsystem: Valine, leucine, and isoleucine metabolism

- (S)-3-Methyl-2-oxopentanoate + H+ + Lipoamide -> S-(2-Methylbutanoyl)-dihydrolipoamide + CO2 in the cytoplasm. 3-Methyl-2-oxopentanoate:lipoamide oxidoreductase(decarboxylating and acceptor-2-methylpropanoylating) (EC 1.2.4.4), encoded by BOVATA_020840-t37_1-p1.
Subsystem: Lipid Metabolism

- 2 H+ + Alpha-D-Ribose 5-phosphate + Uracil -> H2O + Pseudouridine 5 phosphate C9H11N2O9P in the cytoplasm. Pseudouridylate synthase, encoded by BOVATA_040530-t37_1-p1.
Subsystem: Translation

- FAD + Glycerol 3-phosphate -> Dihydroxyacetone phosphate + FADH2 in the cytoplasm. Glycerol-3-phosphate dehydrogenase (FAD) (EC 1.1.99.5, 1.1.5.3), encoded by BOVATA_045650-t37_1-p1.
Subsystem: Central Metabolism

- 2 Ferricytochrome c-553 [cytoplasm] + 2 H+ [cytoplasm] + Menaquinol 6 [cytoplasm] -> 2 Ferrocytochrome c-553 [cytoplasm] + 4 H+ [extracellular] + Menaquinone 6 [cytoplasm]. BC10 new, encoded by BOVATA_048250-t37_1-p1.
- Reduced ferredoxin + NADP+ -> Oxidized ferredoxin + H+ + NADPH in the cytoplasm. FRDO (EC 1.18.1.2), no gene assigned.
Subsystem: Respiratory chain

- L-Cysteine + 1-deoxy-D-xylulose + L-Tyrosine -> 4-Hydroxy-benzyl alcohol + 4-Methyl-5-(2-hydroxyethyl)-thiazole + CO2 + H2O + H+ + Ammonium + Pyruvate in the cytoplasm. THZSN, encoded by BOVATA_026330-t37_1-p1.
Subsystem: Thiamin Biosynthesis

- Adenosine + DGTP -> AMP + DGDP + H+ in the cytoplasm. Adenosine kinase, encoded by BOVATA_026350-t37_1-p1.
- Adenosine + GTP -> AMP + GDP + H+ in the cytoplasm. Adenosine kinase, encoded by BOVATA_026350-t37_1-p1.
Subsystem: Purine synthesis

- 2 Ferrocytochrome b5 + 2 H+ + O2 + Stearoyl-CoA (n-C18:0CoA) -> 2 Ferricytochrome b5 + 2 H2O + (9Z)-octadecenoyl-coa in the cytoplasm. Stearoyl-CoA delta9-desaturase (EC 1.14.19.1), encoded by BOVATA_039080-t37_1-p1.
Subsystem: Biosynthesis of unsaturated fatty acids

- ATP + FMN + 2 H+ -> FAD + Diphosphate in the cytoplasm. ATP:FMN adenylyltransferase (EC 2.7.7.2), encoded by BOVATA_027130-t37_1-p1 or BOVATA_028130-t37_1-p1.
Subsystem: Cofactor biosynthesis: Riboflavin biosynthesis

- R Acetoin + CoA + NAD+ -> Acetaldehyde + Acetyl-CoA + H+ + NADH in the cytoplasm. Acetoin dehydrogenase, encoded by (BOVATA_002260-t37_1-p1 and BOVATA_020840-t37_1-p1 and BOVATA_038160-t37_1-p1) or BOVATA_025620-t37_1-p1.
Subsystem: Alternate Carbon, Butanediol Metabolism

- (R)-3-Hydroxybutanoate + NAD+ -> Acetoacetate + H+ + NADH in the cytoplasm. 3-HYDROXYBUTYRATE-DEHYDROGENASE-RXN (EC 1.1.1.30), no gene assigned.
Subsystem: Butanoate metabolism

- H+ + Pyruvate + Thiamine diphosphate -> 2-(alpha-Hydroxyethyl)thiamine diphosphate + CO2 in the cytoplasm. Acetolactate synthase (step 1), no gene assigned.
Subsystem: Glycolysis/Gluconeogensis/Butanoate metabolism

- Sodium [extracellular] + Phosphate [extracellular] -> Sodium [cytoplasm] + Phosphate [cytoplasm]. Major Facilitator(MFS) TCDB:2.A.1.14.6, no gene assigned.
Subsystem: Secondary transporters

- CTP + H+ + 1-(9Z)-octadecenoyl,2-hexadecanoyl-sn-glycerol 3-phosphate -> CDP-1-(11Z)-octadecenoyl,2-hexadecanoyl-sn-glycerol + Diphosphate in the cytoplasm. CDP-diacylglycerol synthase (18:1(9Z)/16:0), no gene assigned.
Subsystem: Phosphoglycerolipid metabolism

- Geranyl diphosphate + Isopentenyl diphosphate -> Farnesyl diphosphate + H+ + Diphosphate in the cytoplasm. Farnesyl pyrophosphate synthase, chloroplast (EC 2.5.1.10), encoded by BOVATA_041960-t37_1-p1.
- 2-C-methyl-D-erythritol 2,4-cyclodiphosphate [cytoplasm] + Protein dithiol [chloroplast] -> 1-hydroxy-2-methyl-2-(E)-butenyl 4-diphosphate [cytoplasm] + H2O [cytoplasm] + H+ [cytoplasm] + Protein disulfide [chloroplast]. 4-hydroxy-3-methylbut-2-en-1-yl diphosphate synthase (EC 1.17.4.3), encoded by BOVATA_022960-t37_1-p1.
Subsystem: Biosynthesis of steroids

- ATP [cytoplasm] + CoA [cytoplasm] + Itaconate [cytoplasm] -> ADP [cytoplasm] + Itaconyl CoA [mitochondrion] + Phosphate [cytoplasm]. Itaconate  CoA ligase  ADP forming   mitochondrial (EC 6.2.1.5), encoded by BOVATA_018000-t37_1-p1.
Subsystem: C5-Branched dibasic acid metabolism

- Beta-Carotene + Reduced ferredoxin + O2 -> Echinenone + Oxidized ferredoxin + H2O + 2 H+ in the cytoplasm. Beta-carotene ketolase, encoded by BOVATA_021140-t37_1-p1.
Subsystem: Carotenoid biosynthesis

- -> DGDP + DGTP + H+ in the cytoplasm. Deoxynucleotide carrier (dgtp), mitochondrial, encoded by BOVATA_024100-t37_1-p1.
Subsystem: Transport, mitochondria

- 2-(alpha-Hydroxyethyl)thiamine diphosphate + Lipoamide -> S-Acetyldihydrolipoamide + Thiamine diphosphate in the cytoplasm. Pyruvate dehydrogenase (lipoamide), chloroplast irreversible (EC 1.2.4.1), encoded by BOVATA_020840-t37_1-p1.
Subsystem: Glycolysis / Gluconeogenesis;Alanine and aspartate metabolism

- ATP + L-Glutamate + TRNA(Gln) -> AMP + L-Glutamyl-tRNA(Gln) + Diphosphate in the cytoplasm. Glutamyl-tRNA synthetase (Gln) (EC 6.1.1.24), encoded by BOVATA_017760-t37_1-p1.
Subsystem: tRNA Metabolism

- ATP + H2O -> ADP + Chlorophyllide a + H+ + Phosphate in the cytoplasm. Chlorophyllide a transport via ABC system, thylakoid lumen, encoded by BOVATA_005390-t37_1-p1.
- ATP + H2O -> ADP + Chlorophyllide a + H+ + Phosphate in the cytoplasm. Chlorophyllide a transport via ABC system, thylakoid lumen, encoded by BOVATA_005390-t37_1-p1.
Subsystem: Transport, thylakoid lumen

- 3-Phospho-D-glyceroyl phosphate + ADP -> 3-Phospho-D-glycerate + ATP in the cytoplasm. Phosphoglycerate kinase, chloroplast (EC 2.7.2.3), encoded by BOVATA_020950-t37_1-p1.
Subsystem: Glycolysis / Gluconeogenesis;Carbon fixation

- Dihydroxyacetone phosphate + D-Erythrose 4-phosphate -> Sedoheptulose 1,7-bisphosphate in the cytoplasm. Sedoheptulose 1,7-bisphosphate D-glyceraldehyde-3-phosphate-lyase (EC 4.1.2.13), encoded by BOVATA_036120-t37_1-p1.
Subsystem: Carbon fixation

- ATP + CoA + H+ + Succinate -> ADP + Phosphate + Succinyl-CoA in the cytoplasm. Succinyl-CoA ligase (ADP-forming) (EC 6.2.1.5), encoded by BOVATA_002810-t37_1-p1 and BOVATA_018000-t37_1-p1.
Subsystem: TCA cycle;CO2 fixation

- Beta-1,3/1,4-glucan (Barley, n=1500, Glc beta1->3,4 Glc) + 249 H2O -> 250 Beta-1,3/1,4-glucan (Barley, n=6, Glc beta1->3,4 Glc) in the extracellular. Glucan hydrolysis by beta-1,4- and beta-1,3 glucosidase, no gene assigned.
- Beta-1,3/1,4-glucan (Barley, n=6, Glc beta1->3,4 Glc) + 5 H2O -> 6 D-Glucose in the cytoplasm. Glucan hydrolysis by beta-1,4- and beta-1,3 glucosidase, no gene assigned.
Subsystem: Glucan Metabolism

- 3 H2O + L-Histidine -> Formamide + L-Glutamate + Ammonium in the cytoplasm. Histidine degradation to glu l, no gene assigned.
Subsystem: Amino acid metabolism: Histidine metabolism

- 2 H2O + Ammonium + 0.5 O2 + Pyridoxal -> 2 Hydrogen peroxide + Pyridoxamine in the cytoplasm. Pyridoxal oxidase (EC 1.4.3.5), no gene assigned.
Subsystem: Pyridoxine Metabolism

- Pyridoxamine + Pyruvate -> L-Alanine + Pyridoxal in the cytoplasm. Pyridoxamine-pyruvic transaminase, no gene assigned.
Subsystem: Vitamin B6 metabolism